Cardiolipin Biosynthesis CL(16:0/22:5(7Z,10Z,13Z,16Z,19Z)/18:1(11Z)/18:1(11Z)) (SMP0092880, PW093901)

Organism: Rattus norvegicus
Category: Metabolic

Description:
Cardiolipin (CL) is an important component of the inner mitochondrial membrane where it constitutes about 20% of the total lipid composition. It is essential for the optimal function of numerous enzymes that are involved in mitochondrial energy metabolism (Wikipedia). Cardiolipin biosynthesis occurs mainly in the mitochondria, but there also exists an alternative synthesis route for CDP-diacylglycerol that takes place in the endoplasmic reticulum. This second route may supplement this pathway. All membrane-localized enzymes are coloured dark green in the image. First, dihydroxyacetone phosphate (or glycerone phosphate) from glycolysis is used by the cytosolic enzyme glycerol-3-phosphate dehydrogenase [NAD(+)] to synthesize sn-glycerol 3-phosphate. Second, the mitochondrial outer membrane enzyme glycerol-3-phosphate acyltransferase esterifies an acyl-group to the sn-1 position of sn-glycerol 3-phosphate to form 1-acyl-sn-glycerol 3-phosphate (lysophosphatidic acid or LPA). Third, the enzyme 1-acyl-sn-glycerol-3-phosphate acyltransferase converts LPA into phosphatidic acid (PA or 1,2-diacyl-sn-glycerol 3-phosphate) by esterifying an acyl-group to the sn-2 position of the glycerol backbone. PA is then transferred to the inner mitochondrial membrane to continue cardiolipin synthesis. Fourth, magnesium-dependent phosphatidate cytidylyltransferase catalyzes the conversion of PA into CDP-diacylglycerol. Fifth, CDP-diacylglycerol--glycerol-3-phosphate 3-phosphatidyltransferase synthesizes phosphatidylglycerophosphate (PGP). Sixth, phosphatidylglycerophosphatase and protein-tyrosine phosphatase dephosphorylates PGP to form phosphatidylglycerol (PG). Last, cardiolipin synthase catalyzes the synthesis of cardiolipin by transferring a phosphatidyl group from a second CDP-diacylglycerol to PG. It requires a divalent metal cation cofactor.

Proteins:
Phosphatidate cytidylyltransferase (Cds2, G3V8W2); Phosphatidylglycerophosphatase and protein-tyrosine phosphatase 1 (Ptpmt1, G3V7B6); CDP-diacylglycerol--glycerol-3-phosphate 3-phosphatidyltransferase (Pgs1, D4A5W8); Cardiolipin synthase (CMP-forming) (Crls1, Q5U2V5); Glycerol-3-phosphate dehydrogenase [NAD(+)] (Gpd1l, D3ZAP9); Glycerol-3-phosphate acyltransferase 2, mitochondrial (Gpat2, D3ZI76); 1-acylglycerol-3-phosphate O-acyltransferase 1

Metabolites:
CDP-DG(16:0/22:5(7Z,10Z,13Z,16Z,19Z)); CDP-DG(18:1(11Z)/18:1(11Z)); CL(16:0/22:5(7Z,10Z,13Z,16Z,19Z)/18:1(11Z)/18:1(11Z)); Clupanodonoyl-CoA; Coenzyme A; Cytidine monophosphate; Cytidine triphosphate; Dihydroxyacetone phosphate; Glycerol 3-phosphate; Hydrogen Ion; LPA(16:0/0:0); NAD; NADH; PA(16:0/22:5(7Z,10Z,13Z,16Z,19Z)); PG(16:0/22:5(7Z,10Z,13Z,16Z,19Z)); PGP(16:0/22:5(7Z,10Z,13Z,16Z,19Z)); Palmityl-CoA; Phosphate; Pyrophosphate; Water

Reactions and transport:
1. NADH + Dihydroxyacetone phosphate + Hydrogen Ion => NAD + Glycerol 3-phosphate; catalysed by Glycerol-3-phosphate dehydrogenase [NAD(+)], cytoplasmic (Gpd1l)
2. Palmityl-CoA + Glycerol 3-phosphate => Coenzyme A + LPA(16:0/0:0); catalysed by Glycerol-3-phosphate acyltransferase 2, mitochondrial (Gpat2)
3. Clupanodonoyl-CoA + LPA(16:0/0:0) => Coenzyme A + PA(16:0/22:5(7Z,10Z,13Z,16Z,19Z)); catalysed by 1-acylglycerol-3-phosphate O-acyltransferase 1
4. Transport: PA(16:0/22:5(7Z,10Z,13Z,16Z,19Z)) [Mitochondrial Outer Membrane] => PA(16:0/22:5(7Z,10Z,13Z,16Z,19Z)) [Mitochondrial Inner Membrane]
5. PA(16:0/22:5(7Z,10Z,13Z,16Z,19Z)) + Cytidine triphosphate => CDP-DG(16:0/22:5(7Z,10Z,13Z,16Z,19Z)) + Pyrophosphate; catalysed by Phosphatidate cytidylyltransferase (Cds2); EC 2.7.7.41
6. CDP-DG(16:0/22:5(7Z,10Z,13Z,16Z,19Z)) + Glycerol 3-phosphate => Cytidine monophosphate + PGP(16:0/22:5(7Z,10Z,13Z,16Z,19Z)); catalysed by CDP-diacylglycerol--glycerol-3-phosphate 3-phosphatidyltransferase (Pgs1); EC 2.7.8.5
7. Water + PGP(16:0/22:5(7Z,10Z,13Z,16Z,19Z)) => PG(16:0/22:5(7Z,10Z,13Z,16Z,19Z)) + Phosphate; catalysed by Phosphatidylglycerophosphatase and protein-tyrosine phosphatase 1 (Ptpmt1)
8. PG(16:0/22:5(7Z,10Z,13Z,16Z,19Z)) + CDP-DG(18:1(11Z)/18:1(11Z)) => Cytidine monophosphate + CL(16:0/22:5(7Z,10Z,13Z,16Z,19Z)/18:1(11Z)/18:1(11Z)); catalysed by Cardiolipin synthase (CMP-forming) (Crls1)

Linked pathways:
Glycolysis via Dihydroxyacetone phosphate